Pantothenate and CoA biosynthesis in Methylocystis bryophila
Subsystem of iXL608_Methylocystis bryophila (xinlia/GEM_iXL608), a genome-scale metabolic model of Methylocystis bryophila. It holds 4 reactions and 3 genes.
The model file names no subsystems; reactions are grouped by the subsystem or pathway that their identifiers have in BiGG, VMH, KEGG or MetaCyc, so a group may be only a fragment of its pathway.

1. Aldehyde dehydrogenase  3 aminopropanal  NAD, EC 1.2.1.19, 1.2.1.3, 1.2.1.5
   3 Aminopropanal + H2O + NAD+ → Beta-Alanine + 2 H+ + NADH  (cytosol)
   Genes: DSM21852_31470

2. ATP:pantothenoyl-L-cysteine 4'-phosphotransferase, EC 2.7.1.33
   N-Pantothenoylcysteine + ATP → N-((R)-4-Phosphopantothenoyl)-L-cysteine + ADP + H+  (cytosol)
   Genes: DSM21852_30820

3. ATP:pantetheine 4'-phosphotransferase, EC 2.7.1.33, 2.7.1.34
   Pantetheine + ATP → Pantetheine 4'-phosphate + ADP + H+  (cytosol)
   Genes: DSM21852_30820

4. Pantoate---beta-alanine ligase, EC 6.3.2.1
   L-Alanine + ATP + (R)-Pantoate → (R)-Pantothenate + AMP + 2 H+ + Diphosphate  (cytosol)
   Genes: DSM21852_11730